MetaCyc:L-glutamate biosynthesis V in an organism or community that the file does not name
Subsystem of Model Exported from COBRA Toolbox (emilpaulitz/PCM), a genome-scale metabolic model of an organism or community that the file does not name. It holds 3 reactions and 3 genes.

reaction | equation | compartment | EC | gene rule | PMID
L-glutamate:ferredoxin oxidoreductase (transaminating) | alpha-Ketoglutarate, 2-Oxoglutarate + Glutamine + 2 H+, proton + 2 Reduced ferredoxin + 0.30047 prot_G00523 -> 2 Glutamate + 2 Oxidized ferredoxin | chloroplast | 1.4.7.1 | ATYo_0_2G39660 | -
L-glutamate:ferredoxin oxidoreductase (transaminating) | alpha-Ketoglutarate, 2-Oxoglutarate + Glutamine + 2 H+, proton + 2 Reduced ferredoxin + 0.298901 prot_G01458 -> 2 Glutamate + 2 Oxidized ferredoxin | chloroplast | 1.4.7.1 | ATYo_0_5G12970 | -
L-glutamate:ferredoxin oxidoreductase (transaminating) | alpha-Ketoglutarate, 2-Oxoglutarate + Glutamine + 2 H+, proton + 2 Reduced ferredoxin + 0.40953 prot_G01531 -> 2 Glutamate + 2 Oxidized ferredoxin | chloroplast | 1.4.7.1 | ATYo_0_5G52280 | -

Genes: ATYo_0_2G39660, ATYo_0_5G12970, ATYo_0_5G52280